One subsystem of Latilactobacillus_curvatus_ELA204100__testmultiplegenomes.RAST.fbamodel (TheMEMOLab/SalmonMicrobialGenomeAtlas_SMGA), a genome-scale metabolic model of Latilactobacillus curvatus: 4 reactions and 3 genes.
The model file names no subsystems; reactions are grouped by the subsystem or pathway that their identifiers have in BiGG, VMH, KEGG or MetaCyc, so a group may be only a fragment of its pathway.

reaction | equation | compartment | EC | gene rule | PMID
S-(hydroxymethyl)glutathione synthase | GSH + Formaldehyde ⇌ S-(Hydroxymethyl)glutathione | cytosol_0 | 4.4.1.22 | unknown gene | -
ATP:D-fructose-6-phosphate 1-phosphotransferase | ATP + D-fructose-6-phosphate → ADP + H+ + D-fructose-1,6-bisphosphate | cytosol_0 | 2.7.1.11 | Latilactobacillus_curvatus_ELA204100__testmultiplegenomes.RAST.CDS.699 | -
D-Fructose-1,6-bisphosphate 1-phosphohydrolase | H2O + D-fructose-1,6-bisphosphate → Phosphate + D-fructose-6-phosphate | cytosol_0 | 3.1.3.11 | Latilactobacillus_curvatus_ELA204100__testmultiplegenomes.RAST.CDS.1689 | -
D fructose 1 6 bisphosphate D glyceraldehyde 3 phosphate lyase glycerone phosphate forming | D-fructose-1,6-bisphosphate ⇌ Glycerone-phosphate + Glyceraldehyde3-phosphate | cytosol_0 | 4.1.2.13 | Latilactobacillus_curvatus_ELA204100__testmultiplegenomes.RAST.CDS.74 | -

Genes: Latilactobacillus_curvatus_ELA204100__testmultiplegenomes.RAST.CDS.699, Latilactobacillus_curvatus_ELA204100__testmultiplegenomes.RAST.CDS.1689, Latilactobacillus_curvatus_ELA204100__testmultiplegenomes.RAST.CDS.74

Subsystem: Methane metabolism